lane121s003960_shovill (franciscozorrilla/soil_auxo): Amino acids and related molecules
Organism: an organism or community that the file does not name
19 reactions and 17 genes.
The model file names no subsystems; reactions are grouped by the subsystem or pathway that their identifiers have in BiGG, VMH, KEGG or MetaCyc, so a group may be only a fragment of its pathway.

1. Arginase, EC 3.5.3.1
   L-Arginine + H2O -> L Ornithine + Urea  (cytosol)
   Genes: contig00041_38
   Rhea 20569, 20570; KEGG R00551; MetaNetX MNXR95945

2. Ornithine carbamoyltransferase, EC 2.1.3.3
   Carbamoyl phosphate + L Ornithine <-> L-Citrulline + H+ + Phosphate  (cytosol)
   Genes: contig00022_8
   Rhea 19513, 19514; KEGG R01398; MetaNetX MNXR102137

3. Ornithine transacetylase, EC 2.3.1.35
   N2-Acetyl-L-ornithine + L-Glutamate <-> N-Acetyl-L-glutamate + L Ornithine  (cytosol)
   Genes: contig00038_25
   Rhea 15349, 15350; KEGG R02282; MetaNetX MNXR102221

4. Ornithine transaminase, EC 2.6.1.13
   2-Oxoglutarate + L Ornithine -> L-Glutamate 5-semialdehyde + L-Glutamate  (cytosol)
   Genes: contig00019_8
   Rhea 25160, 25161; KEGG R00667; MetaNetX MNXR102220

5. Histidinol phosphate transaminase, EC 2.6.1.9
   L-Glutamate + 3-(Imidazol-4-yl)-2-oxopropyl phosphate <-> 2-Oxoglutarate + L-Histidinol phosphate  (cytosol)
   Genes: contig00005_120 or contig00008_66
   Rhea 23744, 23745; KEGG R03243; MetaNetX MNXR95852

6. D alanyl aminopeptidase, EC 3.4.13.22
   D-Alanyl-D-alanine + H2O -> 2 D-Alanine  (extracellular space)
   Genes: contig00015_66
   Rhea 20661, 20662; KEGG R07651; MetaNetX MNXR95675

7. Dihydroxy acid dehydratase  2 3 dihydroxy 3 methylpentanoate
   (R)-2,3-Dihydroxy-3-methylpentanoate -> R 2 Oxo 3 methylpentanoate + H2O  (cytosol)
   Genes: contig00034_19
   MetaNetX MNXR97360

8. Isoleucine dehydrogenase, EC 1.4.1.20, 1.4.1.9
   H2O + L-Isoleucine + NAD+ <-> R 2 Oxo 3 methylpentanoate + H+ + NADH + Ammonium  (cytosol)
   Genes: contig00004_89
   MetaNetX MNXR100816

9. 3 hydroxyisobutyryl CoA hydrolase, EC 3.1.2.4
   H2O + S 3 Hydroxyisobutyryl CoA C25H38N7O18P3S -> 3-Hydroxy-2-methylpropanoate + CoA + 2 H+  (cytosol)
   MetaNetX MNXR137943

10. Imidazole glycerol 3 phosphate synthase, EC 2.4.2.-, 4.1.3.-
   L-Glutamine + 5-[(5-phospho-1-deoxyribulos-1-ylamino)methylideneamino]-1-(5-phosphoribosyl)imidazole-4-carboxamide -> 5-Amino-1-(5-Phospho-D-ribosyl)imidazole-4-carboxamide + D-erythro-1-(Imidazol-4-yl)glycerol 3-phosphate + L-Glutamate + H+  (cytosol)
   Genes: contig00008_67
   Rhea 24793, 24794; KEGG R04558; MetaNetX MNXR100811

11. Imidazoleglycerol phosphate dehydratase, EC 4.2.1.19
   D-erythro-1-(Imidazol-4-yl)glycerol 3-phosphate -> H2O + 3-(Imidazol-4-yl)-2-oxopropyl phosphate  (cytosol)
   Genes: contig00008_65
   Rhea 11040, 11041; KEGG R03457; MetaNetX MNXR100813

12. Imidazolonepropionase, EC 3.5.2.7
   4-Imidazolone-5-propanoate + H2O -> N-Formimidoyl-L-glutamate  (cytosol)
   Genes: contig00062_7
   Rhea 23660, 23661; KEGG R02288; MetaNetX MNXR100896

13. Phosphoribosyl AMP cyclohydrolase, EC 3.5.4.19
   H2O + 1-(5-Phosphoribosyl)-AMP -> 1-(5-Phosphoribosyl)-5-[(5-phosphoribosylamino)methylideneamino]imidazole-4-carboxamide  (cytosol)
   Genes: contig00008_68
   Rhea 20049, 20050; KEGG R04037; MetaNetX MNXR103154

14. O succinylhomoserine lyase  methanethiol, EC 4.2.99.9
   Methanethiol + O-Succinyl-L-homoserine -> H+ + L-Methionine + Succinate  (cytosol)
   Genes: contig00034_10
   MetaNetX MNXR104383

15. L methionine R oxide  H2O2
   Hydrogen peroxide + L-Methionine -> H2O + L methionine R oxide  (cytosol)
   Genes: contig00006_86
   MetaNetX MNXR101486

16. L methionine R oxide reductase  trdrd
   L methionine R oxide + Reduced thioredoxin -> H2O + L-Methionine + Oxidized thioredoxin  (cytosol)
   Genes: contig00006_86
   MetaNetX MNXR101485

17. L methionine S oxide reductase  H2O2
   Hydrogen peroxide + L-Methionine -> H2O + L Methionine S oxide  (cytosol)
   Genes: contig00006_87
   MetaNetX MNXR101479

18. L methionine S oxide reductase  trdrd, EC 1.8.4.13, 1.8.4.14
   L Methionine S oxide + Reduced thioredoxin -> H2O + L-Methionine + Oxidized thioredoxin  (cytosol)
   Genes: contig00006_87
   KEGG R02025; MetaNetX MNXR101484

19. 2 keto 4 methylthiobutyrate transamination
   2-keto-4-methylthiobutyrate + L-Aspartate -> L-Methionine + Oxaloacetate  (cytosol)
   Genes: contig00039_10
   MetaNetX MNXR105129